EMBL GEMs Lactobacillus amylovorus 30SC: Folate Metabolism
Organism: Lactobacillus amylovorus 30SC
9 reactions and 5 genes.
The model file names no subsystems; reactions are grouped by the subsystem or pathway that their identifiers have in BiGG, VMH, KEGG or MetaCyc, so a group may be only a fragment of its pathway.

1. Formate-tetrahydrofolate ligase (FTHFLi), EC 6.3.4.3
   ATP + Formate + 5,6,7,8-Tetrahydrofolate => 10-Formyltetrahydrofolate + ADP + Phosphate  (cytosol)
   Genes: WP_013438201.1 or WP_013642321.1

2. Methenyltetrahydrofolate cyclohydrolase (MTHFC), EC 3.5.4.9
   H2O + 5,10-Methenyltetrahydrofolate <=> 10-Formyltetrahydrofolate + H+  (cytosol)
   Genes: WP_013438201.1 or WP_013642321.1

3. Glycolaldehyde dehydrogenase (GCALDD), EC 1.2.1.21
   Glycolaldehyde + H2O + NAD+ => Glycolate + 2 H+ + NADH  (cytosol)

4. Methylenetetrahydrofolate dehydrogenase (NADP) (MTHFD), EC 1.5.1.5
   5,10-Methylenetetrahydrofolate + NADP+ <=> 5,10-Methenyltetrahydrofolate + NADPH  (cytosol)
   Genes: WP_013438201.1

5. Tetrahydrofolate aminomethyltransferase (THFAT), EC 2.1.2.10
   H2O + 5,10-Methenyltetrahydrofolate => 5-Formyltetrahydrofolate + H+  (cytosol)
   Genes: WP_013641450.1

6. Aminomethyltransferase (FOMETRi), EC 2.1.2.10
   5-Formyltetrahydrofolate + H+ => H2O + 5,10-Methenyltetrahydrofolate  (cytosol)
   Genes: WP_013438378.1

7. Methylenetetrahydrofolate dehydrogenase  NAD (MTHFD2i), EC 1.5.1.15
   5,10-Methylenetetrahydrofolate + NAD+ => 5,10-Methenyltetrahydrofolate + NADH  (cytosol)
   Genes: WP_013438201.1

8. Dihydrofolate reductase (DHFOR2)
   7,8-Dihydrofolate + NADP+ <=> NADPH + Folate  (cytosol)
   Genes: WP_013641793.1

9. Folate reductase (FOLR2), EC 1.5.1.3
   NADPH + Folate => 7,8-Dihydrofolate + NADP+  (cytosol)